Selenocompound metabolism in Helicobacter pylori NCTC 11637 = CCUG 17874 = ATCC 43504 = JCM 12093
Subsystem of 102618.7 (emmamglass/PATHGENN), a genome-scale metabolic model of Helicobacter pylori NCTC 11637 = CCUG 17874 = ATCC 43504 = JCM 12093. It holds 6 reactions and 13 genes.
The model file names no subsystems; reactions are grouped by the subsystem or pathway that their identifiers have in BiGG, VMH, KEGG or MetaCyc, so a group may be only a fragment of its pathway.
Identifiers like mhad:B586_16720 are KEGG genes, often of other species, which seem to stand in for this genome's matching genes.

1. Hydrogen selenide:NADP+ oxidoreductase, EC 1.8.1.-, 1.8.1.9
   Selenite + 3 NADPH + 4 H+ <-> Selenide + 3 H2O + 3 NADP  (cytosol)
   Genes: mhad:B586_16720 or hpl:HPB8_1034 or tsh:Tsac_0928 or hpl:HPB8_333

2. methaneselenol:NADP+ oxidoreductase, EC 1.8.1.9
   Methylselenic acid + 2 NADPH + 3 H+ <-> Methaneselenol + 2 H2O + 2 NADP  (cytosol)
   Genes: mhad:B586_16720 or hpl:HPB8_1034 or tsh:Tsac_0928 or hpl:HPB8_333

3. ATP:selenate adenylyltransferase, EC 2.7.7.4
   Selenate + ATP <-> PPi + Adenylylselenate  (cytosol)
   Genes: ahu:A6A40_03165 or fla:SY85_11130 or mag:amb2212 or bra:BRADO1063 or ccoi:YSU_00810 or pmob:HG718_01310

4. Selenocysteine synthase, EC 2.9.1.1
   Selenophosphate + L-Seryl-tRNA(Sec) <-> L-Selenocysteinyl-tRNA(Sec) + Phosphate + 2 H+  (cytosol)
   Genes: hph:HPLT_07540

5. Selenocystathionine L-homocysteine-lyase (deaminating), EC 4.4.1.8
   Selenocystathionine + H2O <-> Selenohomocysteine + NH3 + Pyruvate  (cytosol)
   Genes: hpl:HPB8_1459

6. 5-methyltetrahydropteroyltri-L-glutamate:L-selenohomocysteine Se-methyltransferase, EC 2.1.1.13, 2.1.1.14
   5-Methyltetrahydropteroyltri-L-glutamate + Selenohomocysteine <-> Tetrahydropteroyltri-L-glutamate + Selenomethionine  (cytosol)
   Genes: daa:AKL17_2636